Histidine metabolism in Acinetobacter calcoaceticus TG19585
Subsystem of AGORA2 Acinetobacter calcoaceticus TG19585, a genome-scale metabolic model of Acinetobacter calcoaceticus TG19585, version 2.01. It holds 19 reactions and 34 genes.

1. ATP phosphoribosyltransferase, EC 2.4.2.17
   ATP + 5-Phospho-alpha-D-ribose 1-diphosphate => Diphosphate + 1-(5-Phosphoribosyl)-ATP  (cytosol)
   Genes: 1221293.3.2437_2.peg or 1221293.3.74_1.peg

2. phosphoribosyl-ATP pyrophosphatase, EC 3.6.1.31
   Water + 1-(5-Phosphoribosyl)-ATP => proton + Diphosphate + 1-(5-Phosphoribosyl)-AMP  (cytosol)
   Genes: 1221293.3.1425_5_4.peg

3. phosphoribosyl-AMP cyclohydrolase, EC 3.5.4.19
   Water + 1-(5-Phosphoribosyl)-AMP => 1-(5-Phosphoribosyl)-5-[(5-phosphoribosylamino)methylideneamino]imidazole-4-carboxamide  (cytosol)
   Genes: 1221293.3.1425_5_4.peg

4. 1-(5-phosphoribosyl)-5-[(5-phosphoribosylamino)methylideneamino)imidazole-4-carboxamide isomerase, EC 5.3.1.16
   1-(5-Phosphoribosyl)-5-[(5-phosphoribosylamino)methylideneamino]imidazole-4-carboxamide <=> 5-[(5-phospho-1-deoxyribulos-1-ylamino)methylideneamino]-1-(5-phosphoribosyl)imidazole-4-carboxamide  (cytosol)
   Genes: 1221293.3.1626_6.peg

5. Imidazole-glycerol-3-phosphate synthase, EC 2.4.2.-
   L-glutamine + 5-[(5-phospho-1-deoxyribulos-1-ylamino)methylideneamino]-1-(5-phosphoribosyl)imidazole-4-carboxamide => 5-Amino-1-(5-Phospho-D-ribosyl)imidazole-4-carboxamide + D-erythro-1-(Imidazol-4-yl)glycerol 3-phosphate + L-glutamate + proton  (cytosol)
   Genes: 1221293.3.1623_7.peg

6. imidazoleglycerol-phosphate dehydratase, EC 4.2.1.19
   D-erythro-1-(Imidazol-4-yl)glycerol 3-phosphate => Water + 3-(Imidazol-4-yl)-2-oxopropyl phosphate  (cytosol)
   Genes: 1221293.3.1622_8.peg

7. Histidinol-phosphate aminotransferase (EC 2.6.1.9)
   2-Oxoglutarate + L-Histidinol phosphate <=> L-glutamate + 3-(Imidazol-4-yl)-2-oxopropyl phosphate  (cytosol)
   Genes: 1221293.3.72_9.peg

8. histidinol-phosphatase, EC 3.1.3.15
   Water + L-Histidinol phosphate => L-Histidinol + hydrogenphosphate  (cytosol)

9. histidinol dehydrogenase, EC 1.1.1.23
   Water + L-Histidinol + 2 Nicotinamide adenine dinucleotide => 3 proton + L-histidine + 2 Nicotinamide adenine dinucleotide - reduced  (cytosol)
   Genes: 1221293.3.73_15.peg

10. Histidase, EC 4.3.1.3
   L-histidine => Ammonium + Urocanate  (cytosol)
   Genes: WP_017388386.1 or hutH [WP_003654215.1] or B789_RS0111060

11. Urocanase, EC 4.2.1.49
   Water + Urocanate => 4-Imidazolone-5-propanoate  (cytosol)
   Genes: WP_017388907.1 or B789_RS0111055

12. Imidazolonepropionase, EC 3.5.2.7
   4-Imidazolone-5-propanoate + Water => N-Formimidoyl-L-glutamate + proton  (cytosol)
   Genes: WP_017388909.1 or B789_RS0111070

13. formimidoylglutamase, EC 3.5.3.8
   N-Formimidoyl-L-glutamate + Water + proton => Formamide + L-glutamate  (cytosol)
   Genes: B789_RS0111075 or B789_RS0103715

14. Histidine Decarboxylase, EC 4.1.1.22, 4.1.1.28
   proton + L-histidine => Carbon dioxide + Histamine  (cytosol)
   Genes: B789_RS0110825 or WP_003654312.1

15. L-histidinol:NAD+ oxidoreductase
   L-Histidinol + Nicotinamide adenine dinucleotide <=> proton + L-Histidinal + Nicotinamide adenine dinucleotide - reduced  (cytosol)
   Genes: (B789_RS0100465 or WP_017387694.1) or (B789_RS0100465 or WP_017387694.1)

16. L-histidinal:NAD+ oxidoreductase
   Water + L-Histidinal + Nicotinamide adenine dinucleotide => 2 proton + L-histidine + Nicotinamide adenine dinucleotide - reduced  (cytosol)
   Genes: (B789_RS0100465 or WP_017387694.1) or (B789_RS0100465 or WP_017387694.1)

17. Imidazole Acetaldeyde Dehydrogenase, EC 1.2.1.3
   Water + imidazole-4-acetaldehyde + Nicotinamide adenine dinucleotide => 2 proton + imidazol-4-ylacetate + Nicotinamide adenine dinucleotide - reduced  (cytosol)
   Genes: B789_RS0110095 or B789_RS0112670 or WP_003654860.1 or B789_RS0109420 or WP_017387913.1 or B789_RS0104155 or B789_RS0111790 or exaC [WP_003652388.1] or B789_RS0102395 or WP_017388722.1

18. iad[c] amidohydrolase, EC 3.5.1.4
   Water + Indole-3-acetamide => indole-3-acetate + Ammonium  (cytosol)
   Genes: B789_RS0116600

19. N-Formyl-L-aspartate amidohydrolase
   Water + N-Formyl-L-aspartate <=> L-aspartate + Formate  (cytosol)
   Genes: DY143_RS17750 [WP_003653987.1] or B789_RS0110980